One subsystem of unknown_taxon_SEED_model (freiburgermsu/CommScores), a genome-scale metabolic model of an organism or community that the file does not name: 13 reactions and 33 genes.
The model file names no subsystems; reactions are grouped by the subsystem or pathway that their identifiers have in BiGG, VMH, KEGG or MetaCyc, so a group may be only a fragment of its pathway.

1. Lactaldehyde NAD plus oxidoreductase, EC 1.1.1.21, 1.1.1.78, 1.1.1.79
   NAD + D-Lactaldehyde <=> NADH + H+ + 2-Oxopropanal  (cytosol)
   Genes: PK_S18_assembly.RAST.CDS.3075 or PK_S18_assembly.RAST.CDS.3075

2. S Lactoylglutathione methylglyoxal lyase isomerizing, EC 4.4.1.5
   (R)-S-Lactoylglutathione <=> GSH + 2-Oxopropanal  (cytosol)
   Genes: PK_S18_assembly.RAST.CDS.5170 or PK_S18_assembly.RAST.CDS.5170_mRNA or PK_S18_assembly.RAST.CDS.5193 or PK_S18_assembly.RAST.CDS.5193_mRNA

3. (S)-lactaldehyde:NAD+ oxidoreductase, EC 1.2.1.-, 1.2.1.21, 1.2.1.22
   H2O + NAD + L-Lactaldehyde <=> NADH + 2 H+ + L-Lactate  (cytosol)
   Genes: (PK_S18_assembly.RAST.CDS.247 or PK_S18_assembly.RAST.CDS.247_mRNA) or PK_S18_assembly.RAST.CDS.4472

4. (S)-Lactate:ferricytochrome-c 2-oxidoreductase, EC 1.1.2.3
   2 Cytochrome c3+ + L-Lactate => Pyruvate + 2 H+ + 2 Cytochrome c2+  (cytosol)
   Genes: PK_S18_assembly.RAST.CDS.452 or PK_S18_assembly.RAST.CDS.5928 or PK_S18_assembly.RAST.CDS.6257

5. ATP:pyruvate,water phosphotransferase, EC 2.7.9.2
   H2O + ATP + Pyruvate => Phosphate + AMP + Phosphoenolpyruvate + 3 H+  (cytosol)
   Genes: PK_S18_assembly.RAST.CDS.4392 or PK_S18_assembly.RAST.CDS.4392_mRNA

6. phosphate oxaloacetate carboxy lyase adding phosphatephosphoenolpyruvate forming, EC 4.1.1.31
   Phosphate + Oxaloacetate + H+ <=> H2O + CO2 + Phosphoenolpyruvate  (cytosol)
   Genes: PK_S18_assembly.RAST.CDS.2479 or PK_S18_assembly.RAST.CDS.2479_mRNA

7. Lactate NAD plus oxidoreductase, EC 1.1.1.28
   NAD + D-Lactate <=> NADH + Pyruvate + H+  (cytosol)
   Genes: PK_S18_assembly.RAST.CDS.3370 or PK_S18_assembly.RAST.CDS.3370_mRNA

8. S Lactoylglutathione hydrolase, EC 3.1.2.6
   H2O + (R)-S-Lactoylglutathione => GSH + H+ + D-Lactate  (cytosol)
   Genes: PK_S18_assembly.RAST.CDS.4719 or PK_S18_assembly.RAST.CDS.4719_mRNA

9. acetyl CoA glyoxylate C acetyltransferase thioester hydrolysing carboxymethyl forming, EC 2.3.3.9, 4.1.3.2
   H2O + Acetyl-CoA + Glyoxalate => CoA + H+ + L-Malate  (cytosol)
   Genes: PK_S18_assembly.RAST.CDS.4534 or PK_S18_assembly.RAST.CDS.4534_mRNA or PK_S18_assembly.RAST.CDS.879 or PK_S18_assembly.RAST.CDS.879_mRNA

10. (S)-Malate:(acceptor) oxidoreductase, EC 1.1.5.4
   FAD + H+ + L-Malate <=> Oxaloacetate + FADH2  (cytosol)
   Genes: PK_S18_assembly.RAST.CDS.2992 or PK_S18_assembly.RAST.CDS.2992_mRNA or PK_S18_assembly.RAST.CDS.5708 or PK_S18_assembly.RAST.CDS.5708_mRNA

11. oxaloacetate carboxy lyase pyruvate forming, EC 1.1.1.38, 1.1.1.40, 4.1.1.112
   Oxaloacetate + H+ => CO2 + Pyruvate  (cytosol)
   Genes: PK_S18_assembly.RAST.CDS.4159 or PK_S18_assembly.RAST.CDS.4159_mRNA

12. S malate NAD plus oxidoreductase decarboxylating, EC 1.1.1.38, 1.1.1.39
   NAD + L-Malate => NADH + CO2 + Pyruvate  (cytosol)
   Genes: PK_S18_assembly.RAST.CDS.2608 or PK_S18_assembly.RAST.CDS.2608_mRNA

13. (S)-Malate:NADP+ oxidoreductase(oxaloacetate-decarboxylating), EC 1.1.1.40
   NADP + L-Malate => NADPH + CO2 + Pyruvate  (cytosol)
   Genes: PK_S18_assembly.RAST.CDS.73 or PK_S18_assembly.RAST.CDS.73_mRNA

Genes: PK_S18_assembly.RAST.CDS.2992, PK_S18_assembly.RAST.CDS.2992_mRNA, PK_S18_assembly.RAST.CDS.5708, PK_S18_assembly.RAST.CDS.5708_mRNA, PK_S18_assembly.RAST.CDS.4392, PK_S18_assembly.RAST.CDS.4392_mRNA, PK_S18_assembly.RAST.CDS.2479, PK_S18_assembly.RAST.CDS.2479_mRNA, PK_S18_assembly.RAST.CDS.4159, PK_S18_assembly.RAST.CDS.4159_mRNA, PK_S18_assembly.RAST.CDS.3370, PK_S18_assembly.RAST.CDS.3370_mRNA, PK_S18_assembly.RAST.CDS.452, PK_S18_assembly.RAST.CDS.5928, PK_S18_assembly.RAST.CDS.6257, PK_S18_assembly.RAST.CDS.3075, PK_S18_assembly.RAST.CDS.247, PK_S18_assembly.RAST.CDS.247_mRNA, PK_S18_assembly.RAST.CDS.4472, PK_S18_assembly.RAST.CDS.2608, PK_S18_assembly.RAST.CDS.2608_mRNA, PK_S18_assembly.RAST.CDS.73, PK_S18_assembly.RAST.CDS.73_mRNA, PK_S18_assembly.RAST.CDS.4719, PK_S18_assembly.RAST.CDS.4719_mRNA, PK_S18_assembly.RAST.CDS.4534, PK_S18_assembly.RAST.CDS.4534_mRNA, PK_S18_assembly.RAST.CDS.879, PK_S18_assembly.RAST.CDS.879_mRNA, PK_S18_assembly.RAST.CDS.5170, PK_S18_assembly.RAST.CDS.5170_mRNA, PK_S18_assembly.RAST.CDS.5193, PK_S18_assembly.RAST.CDS.5193_mRNA

Subsystem: Pyruvate metabolism